4-hydroxybenzoate biosynthesis III (plants) in an organism or community that the file does not name
Subsystem of B_wexlerae (DriesClose/Validation-PaRMMoSaHN), a genome-scale metabolic model of an organism or community that the file does not name. It holds 11 reactions and 2 genes.

- ATP + CoA + Ferulate -> PPi + H+ + AMP + Feruloyl-CoA in the cytosol. Ferulate:CoA ligase (AMP-forming) (EC 6.2.1.34), encoded by KMAKEL_13825.
- NAD + (S)-3-Hydroxyhexadecanoyl-CoA <-> H+ + NADH + 3-Oxopalmitoyl-CoA in the cytosol. (S)-3-Hydroxyhexadecanoyl-CoA:NAD+ oxidoreductase (EC 1.1.1.211), encoded by KMAKEL_15475.
- NAD + (S)-3-Hydroxydodecanoyl-CoA <-> H+ + NADH + 3-Oxododecanoyl-CoA in the cytosol. (S)-3-Hydroxydodecanoyl-CoA:NAD+ oxidoreductase (EC 1.1.1.211), encoded by KMAKEL_15475.
- NAD + (S)-Hydroxydecanoyl-CoA <-> H+ + NADH + 3-Oxodecanoyl-CoA in the cytosol. (S)-Hydroxydecanoyl-CoA:NAD+ oxidoreductase (EC 1.1.1.211), encoded by KMAKEL_15475.
- NAD + (S)-Hydroxyoctanoyl-CoA <-> H+ + NADH + 3-Oxooctanoyl-CoA in the cytosol. (S)-Hydroxyoctanoyl-CoA:NAD+ oxidoreductase (EC 1.1.1.211), encoded by KMAKEL_15475.
- NAD + (S)-Hydroxyhexanoyl-CoA <-> H+ + NADH + 3-Oxohexanoyl-CoA in the cytosol. (S)-Hydroxyhexanoyl-CoA:NAD+ oxidoreductase (EC 1.1.1.211), encoded by KMAKEL_15475.
- NAD + (S)-3-Hydroxyacyl-CoA <-> H+ + NADH + 3-Oxoacyl-CoA in the cytosol. (3S)-3-Hydroxyacyl-CoA:NAD+ oxidoreductase (EC 1.1.1.211), encoded by KMAKEL_15475.
- H+ + NADH + 3-Oxotetradecanoyl-CoA -> NAD + (S)-3-Hydroxytetradecanoyl-CoA in the cytosol. (S)-3-Hydroxytetradecanoyl-CoA:NAD+ oxidoreductase (EC 1.1.1.211), encoded by KMAKEL_15475.
- NAD + 3-Hydroxy-OPC8-CoA <-> H+ + NADH + 3-Oxo-OPC8-CoA in the cytosol. rxn07680 (EC 1.1.1.211), encoded by KMAKEL_15475.
- NAD + 3-Hydroxy-OPC6-CoA <-> H+ + NADH + 3-Oxo-OPC6-CoA in the cytosol. rxn07684 (EC 1.1.1.211), encoded by KMAKEL_15475.
- NAD + 3-Hydroxy-OPC4-CoA <-> H+ + NADH + 3-Oxo-OPC4-CoA in the cytosol. rxn07688 (EC 1.1.1.211), encoded by KMAKEL_15475.